ROS Detoxification in Homo sapiens
Subsystem of testTissueModel (opencobra/cobratoolbox), a genome-scale metabolic model of Homo sapiens. It holds 6 reactions and 4 genes.

reaction | equation | compartment | EC | gene rule | PMID
CATm: catalase | 2 Hydrogen peroxide -> 2 H2O + O2 | mitochondrion | 1.11.1.6 | CAT | -
SPODM: superoxide dismutase | 2 H+ + 2 Superoxide anion -> Hydrogen peroxide + O2 | cytosol | 1.15.1.1 | SOD1 | -
SPODMe: superoxide dismutase, extracellular | 2 H+ + 2 Superoxide anion -> Hydrogen peroxide + O2 | extracellular space | 1.15.1.1 | SOD3 | -
SPODMm: superoxide dismutase | 2 H+ + 2 Superoxide anion -> Hydrogen peroxide + O2 | mitochondrion | 1.15.1.1 | SOD2 | -
SPODMn: superoxide dismutase, nuclear | 2 H+ + 2 Superoxide anion -> Hydrogen peroxide + O2 | nucleus | 1.15.1.1 | SOD1 | -
SPODMx: superoxide dismutase, peroxisome | 2 H+ + 2 Superoxide anion -> Hydrogen peroxide + O2 | peroxisome | 1.15.1.1 | SOD1 | -